One subsystem of Lactobacillus rhamnosus strain Lr044 (Tjmoutinho/Lactobacillus), a genome-scale metabolic model of Lacticaseibacillus rhamnosus: 12 reactions and 10 genes.
The model file names no subsystems; reactions are grouped by the subsystem or pathway that their identifiers have in BiGG, VMH, KEGG or MetaCyc, so a group may be only a fragment of its pathway.

- CoA + H+ + hexadecanoyl-acp ⇌ Palmitoyl-CoA + ACP in the cytosol. [Acyl-carrier-protein] acetyltransferase, encoded by 47715__SBML_DOTbSBML_DOT__peg_._1082 or 47715__SBML_DOTbSBML_DOT__peg_._3543.
- H+ + Malonyl-CoA + ACP ⇌ CoA + Malonyl-acyl-carrierprotein- in the cytosol. Malonyl-CoA:[acyl-carrier-protein] S-malonyltransferase (EC 2.3.1.39, 2.3.1.85, 2.3.1.86), encoded by 47715__SBML_DOTbSBML_DOT__peg_._1082 or 47715__SBML_DOTbSBML_DOT__peg_._3543.
- Butyryl-ACP + Malonyl-acyl-carrierprotein- → CO2 + 3-Oxohexanoyl-[acp] + ACP in the cytosol. butyryl-[acyl-carrier protein]:malonyl-[acyl-carrier-protein] C-acyltransferase (decarboxylating) (EC 2.3.1.179, 2.3.1.180, 2.3.1.41), encoded by (47715__SBML_DOTbSBML_DOT__peg_._1305 or 47715__SBML_DOTbSBML_DOT__peg_._2164) and (47715__SBML_DOTbSBML_DOT__peg_._1864 or 47715__SBML_DOTbSBML_DOT__peg_._2486 or 47715__SBML_DOTbSBML_DOT__peg_._2487).
- Acetyl-CoA + ACP ⇌ CoA + Acetyl-ACP in the cytosol. acetyl-CoA:[acyl-carrier-protein] S-acetyltransferase (EC 2.3.1.179, 2.3.1.180, 2.3.1.38), encoded by (47715__SBML_DOTbSBML_DOT__peg_._1305 or 47715__SBML_DOTbSBML_DOT__peg_._2164) and (47715__SBML_DOTbSBML_DOT__peg_._1864 or 47715__SBML_DOTbSBML_DOT__peg_._2486 or 47715__SBML_DOTbSBML_DOT__peg_._2487).
- Malonyl-acyl-carrierprotein- + Acetyl-ACP → CO2 + Acetoacetyl-ACP + ACP in the cytosol. Acyl-[acyl-carrier-protein]:malonyl-[acyl-carrier-protein] C-acyltransferase (decarboxylating) (EC 2.3.1.179, 2.3.1.180, 2.3.1.41), encoded by (47715__SBML_DOTbSBML_DOT__peg_._1305 or 47715__SBML_DOTbSBML_DOT__peg_._2164) and (47715__SBML_DOTbSBML_DOT__peg_._1864 or 47715__SBML_DOTbSBML_DOT__peg_._2486 or 47715__SBML_DOTbSBML_DOT__peg_._2487).
- H+ + Hexanoyl-ACP + Malonyl-acyl-carrierprotein- → CO2 + 3-oxooctanoyl-acp + ACP in the cytosol. hexanoyl-[acyl-carrier protein]:malonyl-[acyl-carrier-protein] C-acyltransferase (decarboxylating) (EC 2.3.1.179, 2.3.1.180, 2.3.1.41), encoded by (47715__SBML_DOTbSBML_DOT__peg_._1305 or 47715__SBML_DOTbSBML_DOT__peg_._2164) and (47715__SBML_DOTbSBML_DOT__peg_._1864 or 47715__SBML_DOTbSBML_DOT__peg_._2486 or 47715__SBML_DOTbSBML_DOT__peg_._2487).
- Decanoyl-ACP + Malonyl-acyl-carrierprotein- → CO2 + 3-oxododecanoyl-acp + ACP in the cytosol. Decanoyl-[acyl-carrier protein]:malonyl-[acyl-carrier-protein] C-acyltransferase (decarboxylating) (EC 2.3.1.179, 2.3.1.180, 2.3.1.41), encoded by (47715__SBML_DOTbSBML_DOT__peg_._1305 or 47715__SBML_DOTbSBML_DOT__peg_._2164) and (47715__SBML_DOTbSBML_DOT__peg_._1864 or 47715__SBML_DOTbSBML_DOT__peg_._2486 or 47715__SBML_DOTbSBML_DOT__peg_._2487).
- Dodecanoyl-ACP + Malonyl-acyl-carrierprotein- → CO2 + 3-oxotetradecanoyl-acp + ACP in the cytosol. dodecanoyl-[acyl-carrier-protein]:malonyl-[acyl-carrier-protein] C-acyltransferase (decarboxylating) (EC 2.3.1.179, 2.3.1.180, 2.3.1.41), encoded by (47715__SBML_DOTbSBML_DOT__peg_._1305 or 47715__SBML_DOTbSBML_DOT__peg_._2164) and (47715__SBML_DOTbSBML_DOT__peg_._1864 or 47715__SBML_DOTbSBML_DOT__peg_._2486 or 47715__SBML_DOTbSBML_DOT__peg_._2487).
- Myristoyl-ACP + Malonyl-acyl-carrierprotein- → CO2 + 3-oxohexadecanoyl-acp + ACP in the cytosol. Tetradecanoyl-[acyl-carrier protein]:malonyl-[acyl-carrier-protein] C-acyltransferase (decarboxylating) (EC 2.3.1.179, 2.3.1.180, 2.3.1.41), encoded by (47715__SBML_DOTbSBML_DOT__peg_._1305 or 47715__SBML_DOTbSBML_DOT__peg_._2164) and (47715__SBML_DOTbSBML_DOT__peg_._1864 or 47715__SBML_DOTbSBML_DOT__peg_._2486 or 47715__SBML_DOTbSBML_DOT__peg_._2487).
- Octanoyl-ACP + Malonyl-acyl-carrierprotein- → CO2 + 3-oxodecanoyl-acp + ACP in the cytosol. Octanoyl-[acyl-carrier protein]:malonyl-[acyl-carrier-protein] C-acyltransferase (decarboxylating) (EC 2.3.1.179, 2.3.1.180, 2.3.1.41), encoded by (47715__SBML_DOTbSBML_DOT__peg_._1305 or 47715__SBML_DOTbSBML_DOT__peg_._2164) and (47715__SBML_DOTbSBML_DOT__peg_._1864 or 47715__SBML_DOTbSBML_DOT__peg_._2486 or 47715__SBML_DOTbSBML_DOT__peg_._2487).
- ATP + CoA + Palmitate → PPi + AMP + H+ + Palmitoyl-CoA in the cytosol. Palmitate:CoA ligase (AMP-forming) (EC 6.2.1.3), encoded by 47715__SBML_DOTbSBML_DOT__peg_._2438 or 47715__SBML_DOTbSBML_DOT__peg_._3755.
- ATP + Acetyl-CoA + H2CO3 ⇌ ADP + Phosphate + H+ + Malonyl-CoA in the cytosol. Acetyl-CoA:carbon-dioxide ligase (ADP-forming) (EC 6.4.1.2), encoded by 47715__SBML_DOTbSBML_DOT__peg_._2308.

Genes: 47715__SBML_DOTbSBML_DOT__peg_._1305, 47715__SBML_DOTbSBML_DOT__peg_._2164, 47715__SBML_DOTbSBML_DOT__peg_._1864, 47715__SBML_DOTbSBML_DOT__peg_._2486, 47715__SBML_DOTbSBML_DOT__peg_._2487, 47715__SBML_DOTbSBML_DOT__peg_._1082, 47715__SBML_DOTbSBML_DOT__peg_._3543, 47715__SBML_DOTbSBML_DOT__peg_._2438, 47715__SBML_DOTbSBML_DOT__peg_._3755, 47715__SBML_DOTbSBML_DOT__peg_._2308

Subsystem: Fatty acid biosynthesis